Needed Glycerolipid metabolsim in an organism or community that the file does not name
Subsystem of complete metabolite info (LewisLabUCSD/celegans_reconciliation), a genome-scale metabolic model of an organism or community that the file does not name. It holds 3 reactions.

reaction | equation | compartment | EC | gene rule | PMID
carboxylic acid—CoA ligase (GDP-forming) | Oxidized glutathione [nucleus] + CO2 [nucleus] + RNA [cytosol] -> phenanthrene [cytosol] + gcynala [cytosol] + Rtotal3coa c [cytosol] | several | 6.2.1.10 | - | -
acyl-CoA hydrolase | h_i [cytosol] + Rtotal3coa c [cytosol] -> Guanine [mitochondrion] + CO2 [nucleus] + RNA [cytosol] | several | 3.1.2.20 | - | -
butyrate—CoA ligase | L-Allo-threonine [cytosol] + CO2 [nucleus] + RNA [cytosol] -> polypeptide [cytosol] + S-Adenosylmethioninamine [nucleus] + Rtotal3coa c [cytosol] | several | 6.2.1.2 | - | -